Purine metabolism in Leeuwenhoekiella blandensis MED217
Subsystem of Flavobacterium_sp._MED217_SEED_model (yw595/SEED), a genome-scale metabolic model of Leeuwenhoekiella blandensis MED217. It holds 55 reactions and 41 genes.
The model file names no subsystems; reactions are grouped by the subsystem or pathway that their identifiers have in BiGG, VMH, KEGG or MetaCyc, so a group may be only a fragment of its pathway.

reaction | equation | compartment | EC | gene rule | PMID
rxn02518: 2'-Deoxyinosine-5'-triphosphate pyrophosphohydrolase | H2O + dITP => PPi + dIMP | cytosol | 3.6.1.19 | peg.3483 | -
rxn05233: Ribonucleotide reductase: GDP | GDP + trdrd => H2O + dGDP + trdox | cytosol | 1.17.4.1 | peg.1104 and peg.1105 | -
rxn01509: ATP:(d)GMP phosphotransferase | ATP + dGMP <=> ADP + dGDP | cytosol | 2.7.4.8 | peg.69 | -
rxn01353: ATP:nucleoside-diphosphate phosphatransferase | ATP + dGDP <=> ADP + dGTP | cytosol | 2.7.4.6 | peg.3129 | -
rxn01352: dGTP triphosphohydrolase | H2O + dGTP => H+ + Deoxyguanosine + Triphosphate | cytosol | 3.1.5.1 | (peg.2989) or (peg.1030) | -
rxn01444: ATP:deoxyguanosine 5'-phosphotransferase | ATP + Deoxyguanosine <=> ADP + dGMP | cytosol | 2.7.1.113 | (peg.1566 and peg.3721) or (peg.1606) or (peg.1566 and peg.3721) | -
rxn01445: 2'-Deoxyguanosine 5'-monophosphate phosphohydrolase | H2O + dGMP => Phosphate + H+ + Deoxyguanosine | cytosol | 3.1.3.5 | (peg.2826 and peg.2827) or (peg.2363 and peg.2367) | -
rxn01446: Deoxyguanosine:orthophosphate ribosyltransferase | Phosphate + H+ + Deoxyguanosine <=> Guanine + deoxyribose-1-phosphate | cytosol | 2.4.2.4 | (peg.889) or (peg.2451) | -
rxn01225: Guanine aminohydrolase | H2O + H+ + Guanine => NH3 + XAN | cytosol | 3.5.4.3 | peg.3044 and peg.3050 | -
rxn01649: Xanthosine:orthophosphate ribosyltransferase | Phosphate + H+ + Xanthosine <=> XAN + Ribose 1-phosphate | cytosol | 2.4.2.-, 2.4.2.1 | (peg.889) or (peg.2451) | -
rxn01358: inosine:orthophosphate ribosyltransferase | Phosphate + H+ + Inosine <=> HYXN + Ribose 1-phosphate | cytosol | 2.4.2.15 | (peg.889) or (peg.2451) | -
rxn01985: Deoxyinosine:orthophosphate ribosyltransferase | Phosphate + H+ + Deoxyinosine <=> HYXN + deoxyribose-1-phosphate | cytosol | 2.4.2.4 | (peg.889) or (peg.2451) | -
rxn01859: Deoxyadenosine:orthophosphate ribosyltransferase | Phosphate + H+ + Deoxyadenosine <=> Adenine + deoxyribose-1-phosphate | cytosol | 2.4.2.4 | (peg.889) or (peg.2451) | -
rxn01138: Adenosine:orthophosphate ribosyltransferase | Phosphate + H+ + Adenosine <=> Adenine + Ribose 1-phosphate | cytosol | 2.4.2.1 | (peg.889) or (peg.2451) | -
rxn00139: AMP:pyrophosphate phosphoribosyltransferase | PRPP + Adenine => PPi + AMP | cytosol | 2.4.2.8 | peg.2083 | -
rxn01548: guanosine:orthophosphate ribosyltransferase | Phosphate + H+ + Guanosine <=> Guanine + Ribose 1-phosphate | cytosol | 2.4.2.15 | (peg.889) or (peg.2451) | -
rxn01351: 2'-Deoxyguanosine 5'-triphosphate pyrophosphohydrolase | H2O + dGTP => PPi + dGMP | cytosol | 3.6.1.19 | peg.3483 | -
rxn00065: ATP pyrophosphate-lyase (cyclizing) | ATP => PPi + cAMP | cytosol | 4.6.1.1 | (peg.3329) or (peg.3210) or (peg.2299) or (peg.266) | -
rxn00303: ATP:GTP 3'-pyrophosphotransferase | ATP + GTP <=> AMP + Guanosine 5'-triphosphate,3'-diphosphate | cytosol | 2.7.6.5 | peg.3325 | -
rxn00515: ATP:nucleoside-diphosphate phosphatransferase | ATP + IDP <=> ADP + ITP | cytosol | 2.7.4.6 | peg.3129 | -
rxn00514: Inosine 5'-triphosphate pyrophosphohydrolase | H2O + ITP => PPi + IMP | cytosol | 3.6.1.8 | peg.3483 | -
rxn00838: IMP:L-aspartate ligase (GDP-forming) | GTP + L-Aspartate + IMP => Phosphate + GDP + 2 H+ + Adenylosuccinate | cytosol | 6.3.4.4 | peg.3327 | -
rxn00800: N6-(1,2-Dicarboxyethyl)AMP AMP-lyase | Adenylosuccinate <=> AMP + Fumarate | cytosol | 4.3.2.2 | peg.2705 | -
rxn03136: 1-(5'-Phosphoribosyl)-5-amino-4-(N-succinocarboxamide)-imidazole | SAICAR <=> Fumarate + AICAR | cytosol | 4.3.2.2 | peg.2705 | -
rxn03137: 10-Formyltetrahydrofolate:5'-phosphoribosyl-5-amino-4- | 10-Formyltetrahydrofolate + AICAR <=> Tetrahydrofolate + FAICAR | cytosol | 2.1.2.3 | peg.1909 | -
rxn03004: 10-Formyltetrahydrofolate:5'-phosphoribosylglycinamide | 10-Formyltetrahydrofolate + GAR <=> H+ + Tetrahydrofolate + N-Formyl-GAR | cytosol | 2.1.2.2 | peg.18 | -
rxn03084: 5'-Phosphoribosylformylglycinamide:L-glutamine amido-ligase | H2O + ATP + L-Glutamine + N-Formyl-GAR => ADP + Phosphate + L-Glutamate + H+ + 5'-Phosphoribosylformylglycinamidine | cytosol | 6.3.5.3 | peg.2785 | -
rxn02937: 2-(Formamido)-N1-(5-phosphoribosyl)acetamidine cyclo-ligase | ATP + 5'-Phosphoribosylformylglycinamidine <=> ADP + Phosphate + H+ + AIR | cytosol | 6.3.3.1 | peg.2112 | -
rxn00832: IMP 1,2-hydrolase (decyclizing) | H2O + IMP <=> FAICAR | cytosol | 2.1.2.3, 3.5.4.10 | peg.1909 | -
rxn00834: IMP:NAD+ oxidoreductase | H2O + NAD + IMP <=> NADH + H+ + XMP | cytosol | 1.1.1.205 | peg.3310 | -
rxn00917: Xanthosine-5'-phosphate:L-glutamine amido-ligase (AMP-forming) | H2O + ATP + L-Glutamine + XMP => PPi + AMP + L-Glutamate + H+ + GMP | cytosol | 6.3.5.2 | peg.3301 | -
rxn00913: Guanosine 5'-monophosphate phosphohydrolase | H2O + GMP => Phosphate + H+ + Guanosine | cytosol | 3.1.3.5 | (peg.2826 and peg.2827) or (peg.2363 and peg.2367) | -
rxn00239: ATP:(d)GMP phosphotransferase | ATP + GMP <=> ADP + GDP | cytosol | 2.7.4.8 | peg.69 | -
rxn01961: Xanthosine 5'-phosphate phosphohydrolase | H2O + XMP => Phosphate + H+ + Xanthosine | cytosol | 3.1.3.5 | (peg.2826 and peg.2827) or (peg.2363 and peg.2367) | -
rxn00831: Inosine 5'-monophosphate phosphohydrolase | H2O + IMP => Phosphate + H+ + Inosine | cytosol | 3.1.3.5 | (peg.2826 and peg.2827) or (peg.2363 and peg.2367) | -
rxn00242: Guanosine-3',5'-bis(diphosphate) 3'-pyrophosphohydrolase | H2O + Guanosine 3',5'-bis(diphosphate) => PPi + GDP | cytosol | 3.1.7.2 | peg.3325 | -
rxn05231: Ribonucleotide reductase: ADP | ADP + trdrd => H2O + dADP + trdox | cytosol | 1.17.4.1 | peg.1104 and peg.1105 | -
rxn01127: ATP:AMP phosphotransferase | ATP + dAMP <=> ADP + dADP | cytosol | 2.7.4.3 | peg.1976 | -
rxn00839: ATP:nucleoside-diphosphate phosphatransferase | ATP + dADP <=> ADP + dATP | cytosol | 2.7.4.6 | peg.3129 | -
rxn01962: XTP pyrophosphohydrolase | H2O + XTP => PPi + XMP | cytosol | 3.6.1.19 | peg.3483 | -
rxn00790: 5-Phosphoribosylamine:pyrophosphate phosphoribosyltransferase | H2O + L-Glutamine + PRPP => PPi + L-Glutamate + 5-Phosphoribosylamine | cytosol | 2.4.2.14 | peg.15 | -
rxn02895: 5-Phospho-D-ribosylamine:glycine ligase (ADP-forming) | ATP + Glycine + 5-Phosphoribosylamine => ADP + Phosphate + H+ + GAR | cytosol | 6.3.4.13 | peg.1332 | -
rxn00379: ATP:sulfate adenylyltransferase | ATP + Sulfate + H+ <=> PPi + APS | cytosol | 2.7.7.4 | peg.441 and peg.442 | -
rxn00361: ATP:adenylylsulfate 3'-phosphotransferase | ATP + APS <=> ADP + 3-phosphoadenylylsulfate | cytosol | 2.7.1.25 | peg.443 | -
rxn00301: Guanosine 5'-triphosphate pyrophosphohydrolase | H2O + GTP => PPi + GMP | cytosol | 3.6.1.8 | peg.3483 | -
rxn03147: 1-(5-Phosphoribosyl)-5-amino-4-carboxyimidazole:L-aspartate ligase | ATP + L-Aspartate + 5'-Phosphoribosyl-4-carboxy-5-aminoimidazole => ADP + Phosphate + 2 H+ + SAICAR | cytosol | 6.3.2.6 | peg.2853 | -
rxn00132: Adenosine 5'-monophosphate phosphohydrolase | H2O + AMP => Phosphate + H+ + Adenosine | cytosol | 3.1.3.5 | (peg.2826 and peg.2827) or (peg.2363 and peg.2367) | -
rxn00097: ATP:AMP phosphotransferase | ATP + AMP <=> 2 ADP | cytosol | 2.7.4.3 | peg.1976 | -
rxn00237: ATP:nucleoside-diphosphate phosphatransferase | ATP + GDP <=> ADP + GTP | cytosol | 2.7.4.6 | peg.3129 | -
rxn02938: 1-(5-Phospho-D-ribosyl)-5-amino-4-imidazolecarboxylate carboxy-lyase | H+ + 5'-Phosphoribosyl-4-carboxy-5-aminoimidazole => CO2 + AIR | cytosol | 4.1.1.21 | peg.1974 and peg.1975 | -
rxn00062: ATP phosphohydrolase (protein-secreting) | H2O + ATP => ADP + Phosphate + H+ | cytosol | 3.6.1.3 | none (spontaneous) | -
rxn04457 | H+ + 5-Hydroxy-2-oxo-4-ureido-2,5-dihydro-1H-imidazole-5-carboxylate => CO2 + (R)-Allantoin | cytosol | - | none (spontaneous) | -
rxn04456 | H+ + 5-Hydroxy-2-oxo-4-ureido-2,5-dihydro-1H-imidazole-5-carboxylate => CO2 + Allantoin | cytosol | 4.1.1.- | none (spontaneous) | -
rxn01507: 2'-Deoxyadenosine 5'-monophosphate phosphohydrolase | H2O + dAMP => Phosphate + H+ + Deoxyadenosine | cytosol | 3.1.3.5 | (peg.2826 and peg.2827) or (peg.2363 and peg.2367) | -
rxn01508: ATP:deoxyadenosine 5'-phosphotransferase | ATP + Deoxyadenosine <=> ADP + dAMP | cytosol | 2.7.1.76 | (peg.1566 and peg.3721) or (peg.1606) or (peg.1566 and peg.3721) | -

Genes: peg.3483, peg.2785, peg.1104, peg.1105, peg.3327, peg.3329, peg.3210, peg.2299, peg.266, peg.889, peg.2451, peg.3325, peg.1566, peg.3721, peg.1606, peg.3129, peg.3301, peg.2826, peg.2827, peg.2363, peg.2367, peg.443, peg.2705, peg.18, peg.3044, peg.3050, peg.2112, peg.1909, peg.2989, peg.1030, peg.1976, peg.69, peg.1332, peg.15, peg.3310, peg.441, peg.442, peg.2853, peg.1974, peg.1975, peg.2083